bin25.fa_assembly.RAST.mdl (vicru93/Community-scale-metabolic-modelling-in-AD): Transport
Organism: an organism or community that the file does not name
39 reactions and 99 genes.
The model file names no subsystems; reactions are grouped by the subsystem or pathway that their identifiers have in BiGG, VMH, KEGG or MetaCyc, so a group may be only a fragment of its pathway.

1. L-methionine R-oxide transport via ABC system
   H2O [cytosol] + ATP [cytosol] + L-methionine R-oxide [extracellular space] -> ADP [cytosol] + Phosphate [cytosol] + H+ [cytosol] + L-methionine R-oxide [cytosol]
   Genes: bin25.fa_assembly.RAST.CDS.878 and bin25.fa_assembly.RAST.CDS.878_mRNA and bin25.fa_assembly.RAST.CDS.879 and bin25.fa_assembly.RAST.CDS.879_mRNA
   MetaNetX MNXR101487

2. Lead (Pb+2) ABC transporter
   H2O [cytosol] + ATP [cytosol] + Pb [cytosol] -> ADP [cytosol] + Phosphate [cytosol] + H+ [cytosol] + Pb [extracellular space]
   Genes: bin25.fa_assembly.RAST.CDS.743
   MetaNetX MNXR136339

3. phosphate ABC transporter permease protein
   PPi [cytosol] + H+ [cytosol] -> PPi [extracellular space] + H+ [extracellular space]
   Genes: bin25.fa_assembly.RAST.CDS.1071_mRNA and bin25.fa_assembly.RAST.CDS.165_mRNA and bin25.fa_assembly.RAST.CDS.1071 and bin25.fa_assembly.RAST.CDS.165
   MetaNetX MNXR136581

4. calcium efflux  via ABC system, EC 3.6.3.-, 3.6.3.8
   H2O [cytosol] + ATP [cytosol] + Ca2+ [cytosol] -> ADP [cytosol] + Phosphate [cytosol] + Ca2+ [extracellular space] + H+ [cytosol]
   Genes: bin25.fa_assembly.RAST.CDS.2594_mRNA and bin25.fa_assembly.RAST.CDS.2594
   MetaNetX MNXR96435

5. Copper transport via ABC system
   H2O [cytosol] + ATP [cytosol] + Cu2+ [extracellular space] -> ADP [cytosol] + Phosphate [cytosol] + Cu2+ [cytosol] + H+ [cytosol]
   Genes: bin25.fa_assembly.RAST.CDS.743
   MetaNetX MNXR96952

6. nonpolar-amino-acid-transporting ATPase, EC 3.6.3.22
   H2O [cytosol] + ATP [cytosol] + L-Leucine [extracellular space] -> ADP [cytosol] + Phosphate [cytosol] + H+ [cytosol] + L-Leucine [cytosol]
   Genes: bin25.fa_assembly.RAST.CDS.1369 and bin25.fa_assembly.RAST.CDS.715_mRNA and bin25.fa_assembly.RAST.CDS.1040_mRNA and bin25.fa_assembly.RAST.CDS.1368_mRNA and bin25.fa_assembly.RAST.CDS.835_mRNA and bin25.fa_assembly.RAST.CDS.1037 and bin25.fa_assembly.RAST.CDS.930 and bin25.fa_assembly.RAST.CDS.1369_mRNA and bin25.fa_assembly.RAST.CDS.1367 and bin25.fa_assembly.RAST.CDS.833 and bin25.fa_assembly.RAST.CDS.1984_mRNA and bin25.fa_assembly.RAST.CDS.1371 and bin25.fa_assembly.RAST.CDS.834 and bin25.fa_assembly.RAST.CDS.930_mRNA and bin25.fa_assembly.RAST.CDS.1038_mRNA and bin25.fa_assembly.RAST.CDS.1837 and bin25.fa_assembly.RAST.CDS.929_mRNA and bin25.fa_assembly.RAST.CDS.1982 and bin25.fa_assembly.RAST.CDS.714_mRNA and bin25.fa_assembly.RAST.CDS.1983_mRNA and bin25.fa_assembly.RAST.CDS.1038 and bin25.fa_assembly.RAST.CDS.1838_mRNA and bin25.fa_assembly.RAST.CDS.1981_mRNA and bin25.fa_assembly.RAST.CDS.1981 and bin25.fa_assembly.RAST.CDS.833_mRNA and bin25.fa_assembly.RAST.CDS.1039 and bin25.fa_assembly.RAST.CDS.1370 and bin25.fa_assembly.RAST.CDS.929 and bin25.fa_assembly.RAST.CDS.1370_mRNA and bin25.fa_assembly.RAST.CDS.1368 and bin25.fa_assembly.RAST.CDS.1040 and bin25.fa_assembly.RAST.CDS.834_mRNA and bin25.fa_assembly.RAST.CDS.1982_mRNA and bin25.fa_assembly.RAST.CDS.1367_mRNA and bin25.fa_assembly.RAST.CDS.1984 and bin25.fa_assembly.RAST.CDS.1838 and bin25.fa_assembly.RAST.CDS.714 and bin25.fa_assembly.RAST.CDS.1037_mRNA and bin25.fa_assembly.RAST.CDS.1371_mRNA and bin25.fa_assembly.RAST.CDS.1039_mRNA and bin25.fa_assembly.RAST.CDS.1837_mRNA and bin25.fa_assembly.RAST.CDS.1980_mRNA and bin25.fa_assembly.RAST.CDS.715 and bin25.fa_assembly.RAST.CDS.835 and bin25.fa_assembly.RAST.CDS.442_mRNA and bin25.fa_assembly.RAST.CDS.1983 and bin25.fa_assembly.RAST.CDS.442 and bin25.fa_assembly.RAST.CDS.1980
   MetaNetX MNXR101054

7. hexanesulfonate transport via ABC system
   H2O [cytosol] + ATP [cytosol] + hexanesulfonate [extracellular space] -> ADP [cytosol] + Phosphate [cytosol] + H+ [cytosol] + hexanesulfonate [cytosol]
   Genes: bin25.fa_assembly.RAST.CDS.1801_mRNA and bin25.fa_assembly.RAST.CDS.1801
   MetaNetX MNXR100620

8. phosphate-transporting ATPase, EC 7.3.2.1, 3.6.3.27
   H2O [cytosol] + ATP [cytosol] + Phosphate [extracellular space] -> ADP [cytosol] + 2 Phosphate [cytosol] + H+ [cytosol]
   Genes: bin25.fa_assembly.RAST.CDS.2034_mRNA and bin25.fa_assembly.RAST.CDS.2034 and bin25.fa_assembly.RAST.CDS.2070_mRNA and bin25.fa_assembly.RAST.CDS.924_mRNA and bin25.fa_assembly.RAST.CDS.2070 and bin25.fa_assembly.RAST.CDS.924
   MetaNetX MNXR102870

9. nonpolar-amino-acid-transporting ATPase, EC 3.6.3.22
   H2O [cytosol] + ATP [cytosol] + L-Methionine [extracellular space] -> ADP [cytosol] + Phosphate [cytosol] + L-Methionine [cytosol] + H+ [cytosol]
   Genes: bin25.fa_assembly.RAST.CDS.878 and bin25.fa_assembly.RAST.CDS.879_mRNA and bin25.fa_assembly.RAST.CDS.878_mRNA and bin25.fa_assembly.RAST.CDS.880 and bin25.fa_assembly.RAST.CDS.879
   MetaNetX MNXR101489

10. SERt2, EC 2.A.42.-.-
   L-Serine [extracellular space] + H+ [extracellular space] <-> L-Serine [cytosol] + H+ [cytosol]
   Genes: bin25.fa_assembly.RAST.CDS.1593_mRNA and bin25.fa_assembly.RAST.CDS.1593
   MetaNetX MNXR104352

11. D-methionine transport via ABC system, EC 7.4.2.j
   H2O [cytosol] + ATP [cytosol] + D-Methionine [extracellular space] -> ADP [cytosol] + Phosphate [cytosol] + H+ [cytosol] + D-Methionine [cytosol]
   Genes: bin25.fa_assembly.RAST.CDS.878 and bin25.fa_assembly.RAST.CDS.878_mRNA and bin25.fa_assembly.RAST.CDS.879 and bin25.fa_assembly.RAST.CDS.879_mRNA
   MetaNetX MNXR101472

12. Butyro-betaine ABC transport
   H2O [cytosol] + ATP [cytosol] + Butyro-betaine [extracellular space] -> ADP [cytosol] + Phosphate [cytosol] + H+ [cytosol] + Butyro-betaine [cytosol]
   Genes: bin25.fa_assembly.RAST.CDS.1911 and bin25.fa_assembly.RAST.CDS.1911_mRNA
   MetaNetX MNXR134809

13. Xanthine ion-coupled transport, EC 2.A.40.-.-
   H+ [extracellular space] + XAN [extracellular space] <-> H+ [cytosol] + XAN [cytosol]
   Genes: bin25.fa_assembly.RAST.CDS.2167_mRNA and bin25.fa_assembly.RAST.CDS.2167
   MetaNetX MNXR105227

14. monosaccharide-transporting ATPase, EC 3.6.3.17
   H2O [cytosol] + ATP [cytosol] + Thyminose [extracellular space] -> ADP [cytosol] + Phosphate [cytosol] + H+ [cytosol] + Thyminose [cytosol]
   Genes: bin25.fa_assembly.RAST.CDS.2010_mRNA and bin25.fa_assembly.RAST.CDS.2010
   MetaNetX MNXR138253

15. Glycine betaine transport via ABC system, EC 3.A.1.12.-
   H2O [cytosol] + ATP [cytosol] + BET [extracellular space] -> ADP [cytosol] + Phosphate [cytosol] + H+ [cytosol] + BET [cytosol]
   Genes: bin25.fa_assembly.RAST.CDS.1912 and bin25.fa_assembly.RAST.CDS.1912_mRNA and bin25.fa_assembly.RAST.CDS.1911 and bin25.fa_assembly.RAST.CDS.1910 and bin25.fa_assembly.RAST.CDS.1911_mRNA
   MetaNetX MNXR100314

16. nonpolar-amino-acid-transporting ATPase, EC 3.6.3.22
   H2O [cytosol] + ATP [cytosol] + L-Proline [extracellular space] -> ADP [cytosol] + Phosphate [cytosol] + H+ [cytosol] + L-Proline [cytosol]
   Genes: bin25.fa_assembly.RAST.CDS.1912 and bin25.fa_assembly.RAST.CDS.1912_mRNA
   MetaNetX MNXR103210

17. arsenobetaine transport in via ABC system
   H2O [cytosol] + ATP [cytosol] + ARSENOBETAINE [extracellular space] -> ADP [cytosol] + Phosphate [cytosol] + H+ [cytosol] + ARSENOBETAINE [cytosol]
   Genes: bin25.fa_assembly.RAST.CDS.1911 and bin25.fa_assembly.RAST.CDS.1911_mRNA
   MetaNetX MNXR134963

18. L-methionine S-oxide transport via ABC system
   H2O [cytosol] + ATP [cytosol] + L-Methionine S-oxide [extracellular space] -> ADP [cytosol] + Phosphate [cytosol] + H+ [cytosol] + L-Methionine S-oxide [cytosol]
   Genes: bin25.fa_assembly.RAST.CDS.878 and bin25.fa_assembly.RAST.CDS.878_mRNA and bin25.fa_assembly.RAST.CDS.879 and bin25.fa_assembly.RAST.CDS.879_mRNA
   MetaNetX MNXR101482

19. cysteate transport via ABC system
   H2O [cytosol] + ATP [cytosol] + L-Cysteate [extracellular space] -> ADP [cytosol] + Phosphate [cytosol] + H+ [cytosol] + L-Cysteate [cytosol]
   Genes: bin25.fa_assembly.RAST.CDS.1801_mRNA and bin25.fa_assembly.RAST.CDS.1801
   MetaNetX MNXR101033

20. phosphate transport in/out via three Na+ symporter, EC 2.A.58.-.-
   Phosphate [extracellular space] + 3 Na+ [extracellular space] -> Phosphate [cytosol] + 3 Na+ [cytosol]
   Genes: bin25.fa_assembly.RAST.CDS.865_mRNA and bin25.fa_assembly.RAST.CDS.865 and bin25.fa_assembly.RAST.CDS.877_mRNA and bin25.fa_assembly.RAST.CDS.877
   MetaNetX MNXR102874

21. MOPS transport via ABC system
   H2O [cytosol] + ATP [cytosol] + MOPS [extracellular space] -> ADP [cytosol] + Phosphate [cytosol] + H+ [cytosol] + MOPS [cytosol]
   Genes: bin25.fa_assembly.RAST.CDS.1801_mRNA and bin25.fa_assembly.RAST.CDS.1801
   MetaNetX MNXR101703

22. nonpolar-amino-acid-transporting ATPase, EC 3.6.3.22
   H2O [cytosol] + ATP [cytosol] + L-Isoleucine [extracellular space] -> ADP [cytosol] + Phosphate [cytosol] + H+ [cytosol] + L-Isoleucine [cytosol]
   Genes: bin25.fa_assembly.RAST.CDS.1369 and bin25.fa_assembly.RAST.CDS.715_mRNA and bin25.fa_assembly.RAST.CDS.1040_mRNA and bin25.fa_assembly.RAST.CDS.1368_mRNA and bin25.fa_assembly.RAST.CDS.835_mRNA and bin25.fa_assembly.RAST.CDS.1037 and bin25.fa_assembly.RAST.CDS.930 and bin25.fa_assembly.RAST.CDS.1369_mRNA and bin25.fa_assembly.RAST.CDS.1367 and bin25.fa_assembly.RAST.CDS.833 and bin25.fa_assembly.RAST.CDS.1984_mRNA and bin25.fa_assembly.RAST.CDS.1371 and bin25.fa_assembly.RAST.CDS.834 and bin25.fa_assembly.RAST.CDS.930_mRNA and bin25.fa_assembly.RAST.CDS.1837 and bin25.fa_assembly.RAST.CDS.929_mRNA and bin25.fa_assembly.RAST.CDS.1982 and bin25.fa_assembly.RAST.CDS.714_mRNA and bin25.fa_assembly.RAST.CDS.1983_mRNA and bin25.fa_assembly.RAST.CDS.1838_mRNA and bin25.fa_assembly.RAST.CDS.1981_mRNA and bin25.fa_assembly.RAST.CDS.1981 and bin25.fa_assembly.RAST.CDS.833_mRNA and bin25.fa_assembly.RAST.CDS.1039 and bin25.fa_assembly.RAST.CDS.1370 and bin25.fa_assembly.RAST.CDS.929 and bin25.fa_assembly.RAST.CDS.1370_mRNA and bin25.fa_assembly.RAST.CDS.1368 and bin25.fa_assembly.RAST.CDS.1040 and bin25.fa_assembly.RAST.CDS.834_mRNA and bin25.fa_assembly.RAST.CDS.1982_mRNA and bin25.fa_assembly.RAST.CDS.1367_mRNA and bin25.fa_assembly.RAST.CDS.1984 and bin25.fa_assembly.RAST.CDS.1838 and bin25.fa_assembly.RAST.CDS.714 and bin25.fa_assembly.RAST.CDS.1037_mRNA and bin25.fa_assembly.RAST.CDS.1371_mRNA and bin25.fa_assembly.RAST.CDS.1039_mRNA and bin25.fa_assembly.RAST.CDS.1837_mRNA and bin25.fa_assembly.RAST.CDS.1980_mRNA and bin25.fa_assembly.RAST.CDS.715 and bin25.fa_assembly.RAST.CDS.835 and bin25.fa_assembly.RAST.CDS.442_mRNA and bin25.fa_assembly.RAST.CDS.1983 and bin25.fa_assembly.RAST.CDS.442 and bin25.fa_assembly.RAST.CDS.1980
   MetaNetX MNXR100821

23. Biotin ABC transporter
   H2O [cytosol] + ATP [cytosol] + BIOT [extracellular space] -> ADP [cytosol] + Phosphate [cytosol] + H+ [cytosol] + BIOT [cytosol]
   Genes: bin25.fa_assembly.RAST.CDS.418 and bin25.fa_assembly.RAST.CDS.418_mRNA
   MetaNetX MNXR134811

24. ATP phosphohydrolase (polar-amino-acid-importing), EC 3.6.3.21, 7.4.2.1
   H2O [cytosol] + ATP [cytosol] + L-Glutamine [extracellular space] -> ADP [cytosol] + Phosphate [cytosol] + L-Glutamine [cytosol] + H+ [cytosol]
   Genes: bin25.fa_assembly.RAST.CDS.2754_mRNA and bin25.fa_assembly.RAST.CDS.2754
   MetaNetX MNXR100258

25. nonpolar-amino-acid-transporting ATPase, EC 3.6.3.22
   H2O [cytosol] + ATP [cytosol] + L-Valine [extracellular space] -> ADP [cytosol] + Phosphate [cytosol] + H+ [cytosol] + L-Valine [cytosol]
   Genes: bin25.fa_assembly.RAST.CDS.1369 and bin25.fa_assembly.RAST.CDS.715_mRNA and bin25.fa_assembly.RAST.CDS.1040_mRNA and bin25.fa_assembly.RAST.CDS.1368_mRNA and bin25.fa_assembly.RAST.CDS.835_mRNA and bin25.fa_assembly.RAST.CDS.1037 and bin25.fa_assembly.RAST.CDS.930 and bin25.fa_assembly.RAST.CDS.1369_mRNA and bin25.fa_assembly.RAST.CDS.1367 and bin25.fa_assembly.RAST.CDS.833 and bin25.fa_assembly.RAST.CDS.1984_mRNA and bin25.fa_assembly.RAST.CDS.1371 and bin25.fa_assembly.RAST.CDS.834 and bin25.fa_assembly.RAST.CDS.930_mRNA and bin25.fa_assembly.RAST.CDS.1837 and bin25.fa_assembly.RAST.CDS.929_mRNA and bin25.fa_assembly.RAST.CDS.1982 and bin25.fa_assembly.RAST.CDS.714_mRNA and bin25.fa_assembly.RAST.CDS.1983_mRNA and bin25.fa_assembly.RAST.CDS.1838_mRNA and bin25.fa_assembly.RAST.CDS.1981_mRNA and bin25.fa_assembly.RAST.CDS.1981 and bin25.fa_assembly.RAST.CDS.833_mRNA and bin25.fa_assembly.RAST.CDS.1039 and bin25.fa_assembly.RAST.CDS.1370 and bin25.fa_assembly.RAST.CDS.929 and bin25.fa_assembly.RAST.CDS.1370_mRNA and bin25.fa_assembly.RAST.CDS.1368 and bin25.fa_assembly.RAST.CDS.1040 and bin25.fa_assembly.RAST.CDS.834_mRNA and bin25.fa_assembly.RAST.CDS.1982_mRNA and bin25.fa_assembly.RAST.CDS.1367_mRNA and bin25.fa_assembly.RAST.CDS.1984 and bin25.fa_assembly.RAST.CDS.1838 and bin25.fa_assembly.RAST.CDS.714 and bin25.fa_assembly.RAST.CDS.1037_mRNA and bin25.fa_assembly.RAST.CDS.1371_mRNA and bin25.fa_assembly.RAST.CDS.1039_mRNA and bin25.fa_assembly.RAST.CDS.1837_mRNA and bin25.fa_assembly.RAST.CDS.1980_mRNA and bin25.fa_assembly.RAST.CDS.715 and bin25.fa_assembly.RAST.CDS.835 and bin25.fa_assembly.RAST.CDS.442_mRNA and bin25.fa_assembly.RAST.CDS.1983 and bin25.fa_assembly.RAST.CDS.442 and bin25.fa_assembly.RAST.CDS.1980
   MetaNetX MNXR105187

26. thiamine transport via ABC system, EC 7.6.2.p
   H2O [cytosol] + ATP [cytosol] + Thiamin [extracellular space] -> ADP [cytosol] + Phosphate [cytosol] + H+ [cytosol] + Thiamin [cytosol]
   Genes: bin25.fa_assembly.RAST.CDS.2220_mRNA and bin25.fa_assembly.RAST.CDS.2220
   MetaNetX MNXR104827, MNXR138862

27. TRANS-RXN-213.ce
   Formate [cytosol] + Oxalate [extracellular space] <-> Formate [extracellular space] + Oxalate [cytosol]
   Genes: bin25.fa_assembly.RAST.CDS.2556 and bin25.fa_assembly.RAST.CDS.2556_mRNA
   MetaNetX MNXR102242

28. sul00010_c
   Formate [cytosol] + 3 H+ [cytosol] + 2 Cytochrome c3+ [cytosol] -> CO2 [cytosol] + H+ [extracellular space] + 2 Cytochrome c2+ [cytosol]
   Genes: bin25.fa_assembly.RAST.CDS.2337 and bin25.fa_assembly.RAST.CDS.2335_mRNA and bin25.fa_assembly.RAST.CDS.2338 and bin25.fa_assembly.RAST.CDS.2339 and bin25.fa_assembly.RAST.CDS.2337_mRNA and bin25.fa_assembly.RAST.CDS.2335

29. Zn2+:proton symport
   Zn2+ [extracellular space] + H+ [extracellular space] -> Zn2+ [cytosol] + H+ [cytosol]
   Genes: bin25.fa_assembly.RAST.CDS.1668 and bin25.fa_assembly.RAST.CDS.1668_mRNA

30. Tetrathionate transport in via proton symport
   H+ [extracellular space] + Tetrathionate [extracellular space] <-> H+ [cytosol] + Tetrathionate [cytosol]
   MetaNetX MNXR135015

31. ATP phosphohydrolase (ferric-ion-transporting), EC 3.6.3.30
   H2O [cytosol] + ATP [cytosol] + fe3 [extracellular space] -> ADP [cytosol] + Phosphate [cytosol] + H+ [cytosol] + fe3 [cytosol]
   Rhea 12333; MetaNetX MNXR99525

32. TrnRxn_cpd03662
   n-Butanol [cytosol] <-> n-Butanol [extracellular space]

33. D-lactate transport via proton symport (periplasm)
   H+ [extracellular space] + D-Lactate [extracellular space] <-> H+ [cytosol] + D-Lactate [cytosol]
   MetaNetX MNXR97838

34. h2s transport (periplasm)
   H2S [cytosol] <-> H2S [extracellular space]
   MetaNetX MNXR100494

35. Citrate-Mg2+:H+ symporter
   H+ [extracellular space] + Citrate [extracellular space] + Mg [extracellular space] -> H+ [cytosol] + Citrate [cytosol] + Mg [cytosol]
   MetaNetX MNXR96740

36. folate transport via proton simport
   H+ [extracellular space] + Folate [extracellular space] -> H+ [cytosol] + Folate [cytosol]
   MetaNetX MNXR99612

37. tricarballylate transport in via proton symport
   H+ [cytosol] + tricarballylate [cytosol] -> H+ [extracellular space] + tricarballylate [extracellular space]
   MetaNetX MNXR104739

38. monosaccharide-transporting ATPase, EC 3.6.3.17
   H2O [cytosol] + ATP [cytosol] + D-Ribose [extracellular space] -> ADP [cytosol] + Phosphate [cytosol] + H+ [cytosol] + D-Ribose [cytosol]
   Genes: bin25.fa_assembly.RAST.CDS.2010_mRNA and bin25.fa_assembly.RAST.CDS.2010
   MetaNetX MNXR104034

39. D-ribose transport out via ABC system, EC 3.A.1.2.-
   H2O [cytosol] + ATP [cytosol] + D-Ribose [cytosol] -> ADP [cytosol] + Phosphate [cytosol] + H+ [cytosol] + D-Ribose [extracellular space]
   Genes: bin25.fa_assembly.RAST.CDS.2010_mRNA and bin25.fa_assembly.RAST.CDS.2010
   MetaNetX MNXR104035

Genes: bin25.fa_assembly.RAST.CDS.878, bin25.fa_assembly.RAST.CDS.878_mRNA, bin25.fa_assembly.RAST.CDS.879, bin25.fa_assembly.RAST.CDS.879_mRNA, bin25.fa_assembly.RAST.CDS.743, bin25.fa_assembly.RAST.CDS.1071_mRNA, bin25.fa_assembly.RAST.CDS.165_mRNA, bin25.fa_assembly.RAST.CDS.1071, bin25.fa_assembly.RAST.CDS.165, bin25.fa_assembly.RAST.CDS.2594_mRNA, bin25.fa_assembly.RAST.CDS.2594, bin25.fa_assembly.RAST.CDS.1369, bin25.fa_assembly.RAST.CDS.715_mRNA, bin25.fa_assembly.RAST.CDS.1040_mRNA, bin25.fa_assembly.RAST.CDS.1368_mRNA, bin25.fa_assembly.RAST.CDS.835_mRNA, bin25.fa_assembly.RAST.CDS.1037, bin25.fa_assembly.RAST.CDS.930, bin25.fa_assembly.RAST.CDS.1369_mRNA, bin25.fa_assembly.RAST.CDS.1367, bin25.fa_assembly.RAST.CDS.833, bin25.fa_assembly.RAST.CDS.1984_mRNA, bin25.fa_assembly.RAST.CDS.1371, bin25.fa_assembly.RAST.CDS.834, bin25.fa_assembly.RAST.CDS.930_mRNA, bin25.fa_assembly.RAST.CDS.1038_mRNA, bin25.fa_assembly.RAST.CDS.1837, bin25.fa_assembly.RAST.CDS.929_mRNA, bin25.fa_assembly.RAST.CDS.1982, bin25.fa_assembly.RAST.CDS.714_mRNA, bin25.fa_assembly.RAST.CDS.1983_mRNA, bin25.fa_assembly.RAST.CDS.1038, bin25.fa_assembly.RAST.CDS.1838_mRNA, bin25.fa_assembly.RAST.CDS.1981_mRNA, bin25.fa_assembly.RAST.CDS.1981, bin25.fa_assembly.RAST.CDS.833_mRNA, bin25.fa_assembly.RAST.CDS.1039, bin25.fa_assembly.RAST.CDS.1370, bin25.fa_assembly.RAST.CDS.929, bin25.fa_assembly.RAST.CDS.1370_mRNA, bin25.fa_assembly.RAST.CDS.1368, bin25.fa_assembly.RAST.CDS.1040, bin25.fa_assembly.RAST.CDS.834_mRNA, bin25.fa_assembly.RAST.CDS.1982_mRNA, bin25.fa_assembly.RAST.CDS.1367_mRNA, bin25.fa_assembly.RAST.CDS.1984, bin25.fa_assembly.RAST.CDS.1838, bin25.fa_assembly.RAST.CDS.714, bin25.fa_assembly.RAST.CDS.1037_mRNA, bin25.fa_assembly.RAST.CDS.1371_mRNA, bin25.fa_assembly.RAST.CDS.1039_mRNA, bin25.fa_assembly.RAST.CDS.1837_mRNA, bin25.fa_assembly.RAST.CDS.1980_mRNA, bin25.fa_assembly.RAST.CDS.715, bin25.fa_assembly.RAST.CDS.835, bin25.fa_assembly.RAST.CDS.442_mRNA, bin25.fa_assembly.RAST.CDS.1983, bin25.fa_assembly.RAST.CDS.442, bin25.fa_assembly.RAST.CDS.1980, bin25.fa_assembly.RAST.CDS.1801_mRNA, bin25.fa_assembly.RAST.CDS.1801, bin25.fa_assembly.RAST.CDS.2034_mRNA, bin25.fa_assembly.RAST.CDS.2034, bin25.fa_assembly.RAST.CDS.2070_mRNA, bin25.fa_assembly.RAST.CDS.924_mRNA, bin25.fa_assembly.RAST.CDS.2070, bin25.fa_assembly.RAST.CDS.924, bin25.fa_assembly.RAST.CDS.880, bin25.fa_assembly.RAST.CDS.1593_mRNA, bin25.fa_assembly.RAST.CDS.1593, bin25.fa_assembly.RAST.CDS.1911, bin25.fa_assembly.RAST.CDS.1911_mRNA, bin25.fa_assembly.RAST.CDS.2167_mRNA, bin25.fa_assembly.RAST.CDS.2167, bin25.fa_assembly.RAST.CDS.2010_mRNA, bin25.fa_assembly.RAST.CDS.2010, bin25.fa_assembly.RAST.CDS.1912, bin25.fa_assembly.RAST.CDS.1912_mRNA, bin25.fa_assembly.RAST.CDS.1910, bin25.fa_assembly.RAST.CDS.865_mRNA, bin25.fa_assembly.RAST.CDS.865, bin25.fa_assembly.RAST.CDS.877_mRNA, bin25.fa_assembly.RAST.CDS.877, bin25.fa_assembly.RAST.CDS.418, bin25.fa_assembly.RAST.CDS.418_mRNA, bin25.fa_assembly.RAST.CDS.2754_mRNA, bin25.fa_assembly.RAST.CDS.2754, bin25.fa_assembly.RAST.CDS.2220_mRNA, bin25.fa_assembly.RAST.CDS.2220, bin25.fa_assembly.RAST.CDS.2556, bin25.fa_assembly.RAST.CDS.2556_mRNA, bin25.fa_assembly.RAST.CDS.2337, bin25.fa_assembly.RAST.CDS.2335_mRNA, bin25.fa_assembly.RAST.CDS.2338, bin25.fa_assembly.RAST.CDS.2339, bin25.fa_assembly.RAST.CDS.2337_mRNA, bin25.fa_assembly.RAST.CDS.2335, bin25.fa_assembly.RAST.CDS.1668, bin25.fa_assembly.RAST.CDS.1668_mRNA